One subsystem of 479437.5 (emmamglass/PATHGENN), a genome-scale metabolic model of Eggerthella lenta DSM 2243: 6 reactions and 49 genes.
The model file names no subsystems; reactions are grouped by the subsystem or pathway that their identifiers have in BiGG, VMH, KEGG or MetaCyc, so a group may be only a fragment of its pathway.
Identifiers like ele:Elen_0423 are KEGG genes, often of other species, which seem to stand in for this genome's matching genes.

- Methyl sulfide + mql7 + H2O <=> DMSO + Menaquinol in the cytosol. dimethyl sulfide:menaquinone oxidoreductase (EC 1.8.5.3), encoded by ele:Elen_0423 or sth:STH2330 or ele:Elen_0424 or lpv:HYN51_07055 or hmu:Hmuk_3264 or hhsr:HSR6_0501 or lri:NCTC12151_03034 or aeq:AEQU_0195 or pul:NT08PM_1635 or hlc:CHINAEXTREME20680 or aao:ANH9381_0889 or dhd:Dhaf_1277 or vaf:D1115_21320 or ppr:PBPRB0329 or hvo:HVO_B0363 or bto:WQG_10790 or rge:RGE_20300 or ele:Elen_0466 or ele:Elen_2790 or paet:NCTC13378_02078 or mann:GM695_10070 or hme:HFX_2209 or pmib:BB2000_1210 or ele:Elen_0464 or cut:CUTER_00970 or ele:Elen_0463 or sse:Ssed_0349 or prg:RB151_039870 or hab:SG26_16945 or halq:Hrr1229_017710 or aeq:AEQU_0197 or hale:G3A49_07265 or ddh:Desde_1874 or hlc:CHINAEXTREME00285 or baci:B1NLA3E_19165 or enl:A3UG_07500 or hsn:DV733_12500.
- Alkanesulfonate + O2 + FMNH2 <=> H2O + FMN + Sulfite + RCHO in the cytosol. alkanesulfonate, reduced-FMN:oxygen oxidoreductase (EC 1.14.14.5), encoded by cfon:HZU75_16575.
- Sulfite + 2 Cytochrome c3+ + H2O <=> Sulfate + 2 Cytochrome c2+ + 3 H+ in the cytosol. Sulfite:ferricytochrome-c oxidoreductase (EC 1.8.2.1), encoded by amim:MIM_c12620 or cup:BKK80_31025 or cuh:BJN34_25440 or ais:BUW96_27210 or brk:CWS35_38115 or drg:H9K76_00570 or achr:C2U31_06505 or miv:C4E04_02845 or axy:AXYL_00293.
- O2 + H2O + Sulfite => H2O2 + Sulfate + H+ in the cytosol. Sulfite oxidase (EC 1.8.3.1), encoded by mur:EQY75_08265.
- H2O + 3-phosphoadenylylsulfate => Phosphate + APS in the cytosol. 3'-Phospho-5'-Adenylyl Sulfate 3'-Phosphohydrolase (EC 3.1.3.7), encoded by ele:Elen_1808.
- H2O + Homocysteine => NH3 + H+ + 2-Oxobutyrate + H2S in the cytosol. L-Homocysteine Hydrogen-Sulfide-Lyase (Deaminating; 2-Oxobutanoate-Forming) (EC 4.4.1.2), no gene assigned.

Subsystem: Sulfur metabolism